Biotin metabolism in Escherichia coli KTE194
Subsystem of AGORA2 Escherichia coli KTE194, a genome-scale metabolic model of Escherichia coli KTE194, version 2.01. It holds 19 reactions and 12 genes.

1. 8-amino-7-oxononanoate synthase (AOXSr), EC 2.3.1.47
   L-alanine + H+ + Pimeloyl-CoA <-> 8-Amino-7-oxononanoate + CO2 + CoA  (cytosol)

2. adenosylmethionine-8-amino-7-oxononanoate transaminase (AMAOTr), EC 2.6.1.62
   8-Amino-7-oxononanoate + S-Adenosyl-L-methionine <-> S-Adenosyl-4-methylthio-2-oxobutanoate + 7,8-Diaminononanoate  (cytosol)
   Genes: 1181740.3.1173.peg

3. dethiobiotin synthase (DBTS), EC 6.3.3.3
   ATP + CO2 + 7,8-Diaminononanoate -> ADP + Dethiobiotin + 3 H+ + phosphate  (cytosol)
   Genes: 1181740.3.1177.peg or 1181740.3.2114.peg

4. Biotin synthase (BTS4), EC 2.8.1.6
   S-Adenosyl-L-methionine + Dethiobiotin + Sulfur -> Biotin + 5-Deoxyadenosine + H+ + L-methionine  (cytosol)
   Genes: 1181740.3.1174.peg

5. Biotin-amide amidohydrolase (BAAH)
   Biotin amide + H2O <-> Biotin + Ammonium  (cytosol)
   Genes: WP_001298411.1 or A13Y_RS01235

6. Biotin sulfoxide reductase (BSORx), EC 1.-.-.-
   d-biotin d-sulfoxide + H+ + NADH -> Biotin + H2O + NAD+  (cytosol)
   Genes: A13Y_RS03435

7. Biotin sulfoxide reductase (BSORy), EC 1.-.-.-
   d-biotin d-sulfoxide + H+ + NADPH -> Biotin + H2O + NADP+  (cytosol)
   Genes: A13Y_RS03435

8. biotin-carboxyl-carrier-protein:carbon-dioxide ligase (ADP-forming) (BTNCLi)
   Holocarboxylase (biotin covalent bound to Lys residue of apoC) + ATP + Bicarbonate -> ADP + Carboxybiotin-carboxyl-carrier protein + H+ + phosphate  (cytosol)
   Genes: (A13Y_RS04995 and unknown gene and A13Y_RS01150 and A13Y_RS04990) or WP_000815579.1

9. Biotinidase (Biotin) (BTND1), EC 3.5.1.12
   Biocytin + H2O -> Biotin + L-lysine  (cytosol)
   Genes: WP_001298411.1 or A13Y_RS01235

10. Malonyl-CoA methyltransferase BioC (MALCOAMT), EC 2.1.1.197
   S-Adenosyl-L-methionine + Malonyl-CoA -> S-Adenosyl-L-homocysteine + Malonyl-CoA methyl ester  (cytosol)

11. Malonyl-CoA condensation catalyzed by FabH (MALCOACD)
   H+ + Malonyl-[acyl-carrier protein] + Malonyl-CoA methyl ester -> 3-ketoglutaryl-ACP methyl ester + CO2 + CoA  (cytosol)

12. 3-ketoacyl-ACP-reductase (FabG) (3OAACPR1)
   3-ketoglutaryl-ACP methyl ester + H+ + NADPH -> 3-hydroxyglutaryl-ACP methyl ester + NADP+  (cytosol)

13. 3-hydroxyacyl-ACP-dehydratase (FabZ) (3HACPR1)
   3-hydroxyglutaryl-ACP methyl ester -> Enoylglutaryl-ACP methyl ester + H2O  (cytosol)

14. Enoyl-ACP-reductase (FabI) (EACPR1)
   Enoylglutaryl-ACP methyl ester + H+ + NADPH -> Glutaryl-ACP methyl ester + NADP+  (cytosol)

15. Glutaryl-ACP condensation catalyzed by FabB or FabF (GACPCD)
   Glutaryl-ACP methyl ester + H+ + Malonyl-[acyl-carrier protein] -> 3-ketopimeloyl-ACP methyl ester + acyl carrier protein + CO2  (cytosol)

16. 3-ketoacyl-ACP-reductase (FabG) (3OAACPR2)
   3-ketopimeloyl-ACP methyl ester + H+ + NADPH -> 3-hydroxypimeloyl-ACP methyl ester + NADP+  (cytosol)

17. 3-hydroxyacyl-ACP-dehydratase (FabZ) (3HACPR2)
   3-hydroxypimeloyl-ACP methyl ester -> Enoylpimeloyl-ACP methyl ester + H2O  (cytosol)

18. Enoyl-ACP-reductase (FabI) (EACPR2)
   Enoylpimeloyl-ACP methyl ester + H+ + NADPH -> NADP+ + Pimeloyl-ACP methyl ester  (cytosol)

19. Cleavage of ester from pimeloyl-ACP methyl ester (BioH) (PMACPME), EC 3.1.1.85
   H2O + Pimeloyl-ACP methyl ester -> H+ + methanol + Pimeloyl-ACP  (cytosol)
   Genes: 1181740.3.4142_4.peg